Selenoamino acid metabolism in Klebsiella pneumoniae subsp pneumoniae KPNIH14
Subsystem of AGORA2 Klebsiella pneumoniae subsp pneumoniae KPNIH14, a genome-scale metabolic model of Klebsiella pneumoniae subsp pneumoniae KPNIH14, version 2.01. It holds 5 reactions and 9 genes.
Reactions are grouped by the subsystem they have in other AGORA2 strains.

reaction | equation | compartment | EC | gene rule | PMID
HMR_7137: Cystathionine Gamma-Lyase | H2O + selenomethionine <=> 2-Oxobutanoate + Methaneselenol + Ammonium | cytoplasm | 4.4.1.1 | KPNIH14_RS21320 | -
SEAHCYSHYD: Se-Adenosylselenohomocysteine Hydrolase | H2O + Se-Adenosylselenohomocysteine => Adenosine + Selenohomocysteine | cytoplasm | 3.3.1.1 | WP_002893884.1 or KPNIH14_RS26100 or WP_002890202.1 | -
SELCYSTS: Selanocystathionine Beta-Synthase | Selenohomocysteine + L-serine => H2O + Selenocystathionine | cytoplasm | 4.2.1.22 | KPNIH14_RS11465 or WP_004150913.1 | -
SELNPS: Selenophosphate Synthase | ATP + H2O + Selenide => AMP + phosphate + Selenophosphate | cytoplasm | 2.7.9.3 | KPNIH14_RS03920 or WP_002920552.1 | -
SELCYSS: selenocysteine synthase | Selenophosphate + L-Seryl-tRNA(Sec) => H+ + phosphate + L-Selenocysteinyl-tRNA(Sec) | cytoplasm | 2.9.1.1 | WP_004151211.1 | -